A KEGG organism pathway
Organism: Dyella kyungheensis (Prokaryotes > Bacteria > other Gammaproteobacteria > Dyella)
The steps and any description are KEGG's general ones. This genome's genes are matched to them by orthology.
Only part of this genome's gene assignments is listed here.

Reaction sequence 1 (genes listed for only part of it):
Step 1: Oxaloacetate + Acetyl-CoA => Citrate. Citrate + CoA <=> Acetyl-CoA + H2O + Oxaloacetate (R00351, EC 2.3.3.5). Catalysed by 2-methylcitrate synthase: prpC (ACN9MB_14290).
Step 2: Citrate => Isocitrate. Citrate <=> cis-Aconitate + H2O (R01325, EC 4.2.1.3). Catalysed by aconitate hydratase 2 / 2-methylisocitrate dehydratase: acnB (ACN9MB_12290); aconitate hydratase A / 2-methylisocitrate dehydratase: acnA (ACN9MB_12295). Then: Isocitrate <=> cis-Aconitate + H2O (R01900, EC 4.2.1.3). Catalysed by aconitate hydratase 2 / 2-methylisocitrate dehydratase: acnB; aconitate hydratase A / 2-methylisocitrate dehydratase: acnA. Alternatively: Citrate <=> Isocitrate (R01324, EC 4.2.1.3). Catalysed by aconitate hydratase 2 / 2-methylisocitrate dehydratase: acnB; aconitate hydratase A / 2-methylisocitrate dehydratase: acnA.
Step 3: Isocitrate => 2-Oxoglutarate. Reaction R01899 then R00268 or R00267 or R00709.

Reaction sequence 2 (genes listed for only part of it):
Step 1: 3-Methyl-2-oxobutanoic acid + Acetyl-CoA => alpha-Isopropylmalate. Reaction R01213.
Step 2: alpha-Isopropylmalate => (2R,3S)-3-Isopropylmalate. alpha-Isopropylmalate <=> 2-Isopropylmaleate + H2O (R03968, EC 4.2.1.33). Catalysed by 3-isopropylmalate/(R)-2-methylmalate dehydratase large subunit: leuC (ACN9MB_00795); 3-isopropylmalate/(R)-2-methylmalate dehydratase small subunit: leuD (ACN9MB_00790). Then: (2R,3S)-3-Isopropylmalate <=> 2-Isopropylmaleate + H2O (R04001, EC 4.2.1.33). Catalysed by 3-isopropylmalate/(R)-2-methylmalate dehydratase large subunit: leuC; 3-isopropylmalate/(R)-2-methylmalate dehydratase small subunit: leuD.
Step 3: (2R,3S)-3-Isopropylmalate => 4-Methyl-2-oxopentanoate. (2R,3S)-3-Isopropylmalate + NAD+ <=> (2S)-2-Isopropyl-3-oxosuccinate + NADH + H+ (R04426, EC 1.1.1.85). Catalysed by 3-isopropylmalate dehydrogenase: leuB (ACN9MB_00785). Then: 4-Methyl-2-oxopentanoate + CO2 <=> (2S)-2-Isopropyl-3-oxosuccinate (R01652). Non-enzymatic.

Reaction sequence 3 (genes listed for only part of it):
Step 1: Pyruvate => (S)-2-Acetolactate. Reaction R00226.
Step 2: (S)-2-Acetolactate <=> 3-Hydroxy-3-methyl-2-oxobutanoic acid (R05071, EC 1.1.1.86). Catalysed by ketol-acid reductoisomerase: ilvC (ACN9MB_00775).
Step 3: 3-Hydroxy-3-methyl-2-oxobutanoic acid => (R)-2,3-Dihydroxy-3-methylbutanoate. (R)-2,3-Dihydroxy-3-methylbutanoate + NADP+ <=> 3-Hydroxy-3-methyl-2-oxobutanoic acid + NADPH + H+ (R04440, EC 1.1.1.86). Catalysed by ketol-acid reductoisomerase: ilvC.
- Alternative to steps 2-3: (S)-2-Acetolactate => (R)-2,3-Dihydroxy-3-methylbutanoate. (R)-2,3-Dihydroxy-3-methylbutanoate + NADP+ <=> (S)-2-Acetolactate + NADPH + H+ (R04439, EC 1.1.1.86). Catalysed by ketol-acid reductoisomerase: ilvC.
Step 4: (R)-2,3-Dihydroxy-3-methylbutanoate => 3-Methyl-2-oxobutanoic acid. (R)-2,3-Dihydroxy-3-methylbutanoate <=> 3-Methyl-2-oxobutanoic acid + H2O (R04441, EC 4.2.1.9). Catalysed by dihydroxy-acid dehydratase: ilvD (ACN9MB_00780).
Step 5: 3-Methyl-2-oxobutanoic acid <=> L-Valine. Reaction R01214.
Step 6: New starting compound: 2-Oxobutanoate => (S)-2-Aceto-2-hydroxybutanoate. Reaction R08648.
Step 7: (S)-2-Aceto-2-hydroxybutanoate <=> (R)-3-Hydroxy-3-methyl-2-oxopentanoate (R05069, EC 1.1.1.86). Catalysed by ketol-acid reductoisomerase: ilvC.
Step 8: (R)-3-Hydroxy-3-methyl-2-oxopentanoate => (R)-2,3-Dihydroxy-3-methylpentanoate. (R)-2,3-Dihydroxy-3-methylpentanoate + NADP+ <=> (R)-3-Hydroxy-3-methyl-2-oxopentanoate + NADPH + H+ (R05068, EC 1.1.1.86). Catalysed by ketol-acid reductoisomerase: ilvC.
Step 9: (R)-2,3-Dihydroxy-3-methylpentanoate => (S)-3-Methyl-2-oxopentanoic acid. (R)-2,3-Dihydroxy-3-methylpentanoate <=> (S)-3-Methyl-2-oxopentanoic acid + H2O (R05070, EC 4.2.1.9). Catalysed by dihydroxy-acid dehydratase: ilvD.
Step 10: (S)-3-Methyl-2-oxopentanoic acid <=> L-Isoleucine. Reaction R02199.

Reaction sequence 4 (genes listed for only part of it):
Step 1: Pyruvate => (R)-2-Methylmalate. Reaction R07399.
Step 2: (R)-2-Methylmalate => 2-Methylmaleate. (R)-2-Methylmalate <=> 2-Methylmaleate + H2O (R03896, EC 4.2.1.35). Catalysed by 3-isopropylmalate/(R)-2-methylmalate dehydratase large subunit: leuC; 3-isopropylmalate/(R)-2-methylmalate dehydratase small subunit: leuD.
Step 3: 2-Methylmaleate => D-erythro-3-Methylmalate. 2-Methylmaleate + H2O <=> D-erythro-3-Methylmalate (R03898, EC 4.2.1.35). Catalysed by 3-isopropylmalate/(R)-2-methylmalate dehydratase large subunit: leuC; 3-isopropylmalate/(R)-2-methylmalate dehydratase small subunit: leuD.
Step 4: D-erythro-3-Methylmalate => 2-Oxobutanoate. 2-Oxobutanoate + CO2 + NADH + H+ <=> D-erythro-3-Methylmalate + NAD+ (R00994, EC 1.1.1.85). Catalysed by 3-isopropylmalate dehydrogenase: leuB.

Further reactions:
- N-Acetyl-L-glutamate 5-phosphate => N-Acetyl-L-glutamate 5-semialdehyde. N-Acetyl-L-glutamate 5-semialdehyde + Orthophosphate + NADP+ <=> N-Acetyl-L-glutamate 5-phosphate + NADPH + H+ (R03443, EC 1.2.1.38). Catalysed by N-acetyl-gamma-glutamyl-phosphate reductase: argC (ACN9MB_06545).
- 2-Oxoglutarate => Succinyl-CoA. 2-Oxoglutarate + CoA + NAD+ <=> Succinyl-CoA + CO2 + NADH + H+ (R08549, EC 1.2.1.105). Catalysed by dihydrolipoyl dehydrogenase: lpdA (ACN9MB_08015), lpdA (ACN9MB_19705); 2-oxoglutarate dehydrogenase E2 component (dihydrolipoamide succinyltransferase): odhB (ACN9MB_08020).
- 2-Oxoadipate => Glutaryl-CoA. 2-Oxoadipate + CoA + NAD+ <=> Glutaryl-CoA + CO2 + NADH + H+ (R01933, EC 1.2.1.-). Catalysed by dihydrolipoyl dehydrogenase: lpdA; 2-oxoglutarate dehydrogenase E2 component (dihydrolipoamide succinyltransferase): odhB.
- Pyruvate => Acetyl-CoA. Pyruvate + CoA + NAD+ <=> Acetyl-CoA + CO2 + NADH + H+ (R00209, EC 1.2.1.104). Catalysed by pyruvate dehydrogenase E1 component: aceE (ACN9MB_19835); dihydrolipoyl dehydrogenase: lpdA; pyruvate dehydrogenase E2 component (dihydrolipoyllysine-residue acetyltransferase): aceF (ACN9MB_19710).
- 3-Methyl-2-oxobutanoic acid => 2-Methylpropanoyl-CoA. 3-Methyl-2-oxobutanoic acid + CoA + NAD+ <=> 2-Methylpropanoyl-CoA + CO2 + NADH + H+ (R01210, EC 1.2.1.25). Catalysed by 2-oxoisovalerate dehydrogenase E1 component subunit alpha: pdhA (ACN9MB_03945); dihydrolipoyl dehydrogenase: lpdA; 2-oxoisovalerate dehydrogenase E2 component (dihydrolipoyl transacylase): ACN9MB_03935.
- (S)-3-Methyl-2-oxopentanoic acid => (S)-2-Methylbutanoyl-CoA. (S)-3-Methyl-2-oxopentanoic acid + CoA + NAD+ <=> (S)-2-Methylbutanoyl-CoA + CO2 + NADH + H+ (R03171, EC 1.2.1.25). Catalysed by 2-oxoisovalerate dehydrogenase E1 component subunit alpha: pdhA; dihydrolipoyl dehydrogenase: lpdA; 2-oxoisovalerate dehydrogenase E2 component (dihydrolipoyl transacylase): ACN9MB_03935.
- alpha-Isopropylmalate => (2R,3S)-3-Isopropylmalate. (2R,3S)-3-Isopropylmalate <=> alpha-Isopropylmalate (R10170, EC 4.2.1.33). Catalysed by 3-isopropylmalate/(R)-2-methylmalate dehydratase large subunit: leuC; 3-isopropylmalate/(R)-2-methylmalate dehydratase small subunit: leuD.
- (2R,3S)-3-Isopropylmalate => 4-Methyl-2-oxopentanoate. (2R,3S)-3-Isopropylmalate + NAD+ <=> 4-Methyl-2-oxopentanoate + CO2 + NADH + H+ (R10052, EC 1.1.1.85). Catalysed by 3-isopropylmalate dehydrogenase: leuB.
- 4-Methyl-2-oxopentanoate => 3-Methylbutanoyl-CoA. 4-Methyl-2-oxopentanoate + CoA + NAD+ <=> 3-Methylbutanoyl-CoA + CO2 + NADH + H+ (R01651, EC 1.2.1.25). Catalysed by 2-oxoisovalerate dehydrogenase E1 component subunit alpha: pdhA; dihydrolipoyl dehydrogenase: lpdA; 2-oxoisovalerate dehydrogenase E2 component (dihydrolipoyl transacylase): ACN9MB_03935.
- 2-(2'-Methylthio)ethylmalic acid <=> 3-(2'-Methylthio)ethylmalic acid (R08620, EC 4.2.1.170). Catalysed by 3-isopropylmalate/(R)-2-methylmalate dehydratase large subunit: leuC.
- 2-(3'-Methylthio)propylmalic acid <=> 3-(3'-Methylthio)propylmalic acid (R08624, EC 4.2.1.170). Catalysed by 3-isopropylmalate/(R)-2-methylmalate dehydratase large subunit: leuC.
- 2-(4'-Methylthio)butylmalic acid <=> 3-(4'-Methylthio)butylmalic acid (R08628, EC 4.2.1.170). Catalysed by 3-isopropylmalate/(R)-2-methylmalate dehydratase large subunit: leuC.
- 2-(5'-Methylthio)pentylmalic acid <=> 3-(5'-Methylthio)pentylmalic acid (R08634, EC 4.2.1.170). Catalysed by 3-isopropylmalate/(R)-2-methylmalate dehydratase large subunit: leuC.
- 2-(6'-Methylthio)hexylmalic acid <=> 3-(6'-Methylthio)hexylmalic acid (R08641, EC 4.2.1.170). Catalysed by 3-isopropylmalate/(R)-2-methylmalate dehydratase large subunit: leuC.
- 2-(7'-Methylthio)heptylmalic acid <=> 3-(7'-Methylthio)heptylmalic acid (R08645, EC 4.2.1.170). Catalysed by 3-isopropylmalate/(R)-2-methylmalate dehydratase large subunit: leuC.

Name of this pathway: 2-Oxocarboxylic acid metabolism - Dyella kyungheensis
KEGG pathway dky01210
Class: Pathway map

Modules complete in this genome:
- Citrate cycle, first carbon oxidation, oxaloacetate => 2-oxoglutarate (M00010)
- Citrate cycle, second carbon oxidation, 2-oxoglutarate => oxaloacetate (M00011)
- Leucine biosynthesis, 2-oxoisovalerate => 2-oxoisocaproate (M00432)
- Pyruvate oxidation, pyruvate => acetyl-CoA (M00307)
